One subsystem of FNEF8-bin_6_1 (celawson87/reverseEcology), a genome-scale metabolic model of an organism or community that the file does not name: 12 reactions and 8 genes.
The model file names no subsystems; reactions are grouped by the subsystem or pathway that their identifiers have in BiGG, VMH, KEGG or MetaCyc, so a group may be only a fragment of its pathway.

1. dimethyallyl diphosphate:NADP+ oxidoreductase, EC 1.17.1.2
   NADPH + H+ + 1-Hydroxy-2-methyl-2-butenyl 4-diphosphate => H2O + NADP + DMAPP  (cytosol)
   Genes: FNEF8-bin_6_._genome_._CDS_._3320

2. Dimethylallyl-diphosphate:isopentenyl-diphosphate, EC 2.5.1.1
   Isopentenyldiphosphate + DMAPP => PPi + H+ + Geranyldiphosphate  (cytosol)
   Genes: FNEF8-bin_6_._genome_._CDS_._3294 and FNEF8-bin_6_._genome_._CDS_._2577

3. Geranyl-diphosphate:isopentenyl-diphosphate geranyltrans-transferase, EC 2.5.1.10
   Isopentenyldiphosphate + Geranyldiphosphate => PPi + H+ + Farnesyldiphosphate  (cytosol)
   Genes: (FNEF8-bin_6_._genome_._CDS_._2577 and FNEF8-bin_6_._genome_._CDS_._3294) or FNEF8-bin_6_._genome_._CDS_._3294

4. trans trans Farnesyl diphosphate isopentenyl diphosphate farnesyltranstransferase, EC 2.5.1.29
   Isopentenyldiphosphate + Farnesyldiphosphate => PPi + H+ + Geranylgeranyl diphosphate  (cytosol)
   Genes: FNEF8-bin_6_._genome_._CDS_._2577

5. Undecaprenyl diphosphate synthase, EC 2.5.1.31
   8 Isopentenyldiphosphate + Farnesyldiphosphate <=> 8 PPi + 8 H+ + Bactoprenyl diphosphate  (cytosol)
   Genes: FNEF8-bin_6_._genome_._CDS_._3751

6. 1-Deoxy-D-xylulose-5-phosphate isomeroreductase, EC 1.1.1.267
   NADP + 2-C-methyl-D-erythritol4-phosphate <=> NADPH + H+ + 1-deoxy-D-xylulose5-phosphate  (cytosol)
   Genes: FNEF8-bin_6_._genome_._CDS_._3749

7. 1-hydroxy-2-methyl-2-(E)-butenyl 4-diphosphate reductase (dmpp), EC 1.17.1.2
   NADH + H+ + 1-Hydroxy-2-methyl-2-butenyl 4-diphosphate => H2O + NAD + DMAPP  (cytosol)
   Genes: FNEF8-bin_6_._genome_._CDS_._3320

8. isopentenyl diphosphate NAD oxidoreductase, EC 1.17.1.2
   NADH + H+ + 1-Hydroxy-2-methyl-2-butenyl 4-diphosphate => H2O + NAD + Isopentenyldiphosphate  (cytosol)
   Genes: FNEF8-bin_6_._genome_._CDS_._3320

9. CTP: 2-C-Methyl-D-erythritol 4-phosphate cytidylyltransferase, EC 2.7.7.60
   CTP + 2-C-methyl-D-erythritol4-phosphate <=> PPi + 4--cytidine5-diphospho-2-C-methyl-D-erythritol  (cytosol)
   Genes: FNEF8-bin_6_._genome_._CDS_._4746

10. ATP 4 Cytidine 5 diphospho 2 C methyl D erythritol 2 phosphotransferase, EC 2.7.1.148
   ATP + 4--cytidine5-diphospho-2-C-methyl-D-erythritol <=> ADP + H+ + 2-phospho-4--cytidine5-diphospho-2-C-methyl-D-erythritol  (cytosol)
   Genes: FNEF8-bin_6_._genome_._CDS_._2863

11. 2 Phospho 4 cytidine 5 diphospho 2 C methyl D erythritol CMP lyase cyclizing, EC 4.6.1.12
   2-phospho-4--cytidine5-diphospho-2-C-methyl-D-erythritol <=> CMP + 2-C-methyl-D-erythritol2-4-cyclodiphosphate  (cytosol)
   Genes: FNEF8-bin_6_._genome_._CDS_._4747

12. isopentenyl-diphosphate:NAD(P)+ oxidoreductase, EC 1.17.1.2
   NADPH + H+ + 1-Hydroxy-2-methyl-2-butenyl 4-diphosphate => H2O + NADP + Isopentenyldiphosphate  (cytosol)
   Genes: FNEF8-bin_6_._genome_._CDS_._3320

Subsystem: Terpenoid backbone biosynthesis